# Oxidative phosphorylation - Paenibacillus sp. IHB B 3084
KEGG pathway paih00190
Organism: Paenibacillus sp. IHB B 3084 (Prokaryotes > Bacteria > Bacilli > Paenibacillus)
Genes are placed on KEGG's reference pathway by orthology. The organism may not use every step.
Class: Metabolism > Energy metabolism

## Reactions
* Succinate + Quinone => Fumarate + Hydroquinone. Quinone + Succinate <=> Hydroquinone + Fumarate (R02164, EC 1.3.5.1). Catalysed by succinate dehydrogenase flavoprotein subunit: sdhA (ASL14_17545); succinate dehydrogenase iron-sulfur subunit: sdhB (ASL14_17550); succinate dehydrogenase cytochrome b subunit: ASL14_17540.

## Other genes on the map
* ASL14_13470: pyridine nucleotide-disulfide oxidoreductase [K03885; EC 1.6.5.9]
* ASL14_17475: NADH dehydrogenase [K03885; EC 1.6.5.9]
* ASL14_16455: cytochrome o ubiquinol oxidase subunit IV [K02300]
* ASL14_17305: cytochrome Caa3 oxidase [K02259; EC 1.17.99.9]
* ASL14_16445: cytochrome ubiquinol oxidase subunit I [K02827; EC 7.1.1.5]
* ASL14_16450: cytochrome o ubiquinol oxidase subunit III [K02299]
* ASL14_16440: cytochrome ubiquinol oxidase subunit II [K02297; EC 7.1.1.3]
* ASL14_16390: cytochrome d ubiquinol oxidase subunit 2 [K00426; EC 7.1.1.7]
* ASL14_16670: cytochrome
* ubiquinol: oxidase subunit II [K00426; EC 7.1.1.7]
* ASL14_14535: ATP synthase subunit beta [K02112; EC 7.1.2.2, 7.2.2.1]
* ASL14_14530: ATP F0F1 synthase subunit gamma [K02115]
* ASL14_14520: ATP synthase F0F1 subunit delta [K02113]
* ASL14_14540: ATP synthase F1 subunit epsilon [K02114]
* ASL14_14515: ATP synthase F0F1 subunit
* ASL14_14510: ATP synthase F0F1 subunit
